Drug metabolism - other enzymes in Francisella sp. (strain TX077308)
Subsystem of Path2Models BMID000000141183, a genome-scale metabolic model of Francisella sp. (strain TX077308). It holds 1 reaction and 1 gene.
The model assigns no subsystems; reactions are grouped by the KEGG pathway of their KEGG reaction, so a group may be only a fragment of its pathway. Arrows are two-way because the pipeline did not curate directions.

1. S-Adenosyl-L-methionine:thiopurine S-methyltransferase (MNXR7696_i), EC 2.1.1.67
   H(+) + 6-methylthiopurine + S-adenosyl-L-homocysteine ⇌ purine-6-thiol + S-adenosyl-L-methionine  (intracellular)
   Genes: MetaCyc_GHZ6_25_MONOMER